One subsystem of output_pathwaytools_ec042 (PaulineGHG/aucomana), a genome-scale metabolic model of an organism or community that the file does not name: 4 reactions and 2 genes.

1. MTA/SAH nucleosidase (5'-methylthioadenosine nucleosidase)
   S-adenosyl-L-homocysteine + H2O -> S-ribosyl-L-homocysteine + adenine  (cytosol)
   Genes: EC042_0159

2. S-ribosylhomocysteinase
   S-ribosyl-L-homocysteine -> L-homocysteine + autoinducer 2  (cytosol)
   Genes: EC042_2884

3. RXN-10015
   autoinducer 2 -> (2R,4S)-2-methyl-2,4-dihydroxydihydrofuran-3-one  (cytosol)

4. RXN-10017
   (2R,4S)-2-methyl-2,4-dihydroxydihydrofuran-3-one + H2O -> (2R,4S)-2-methyl-2,3,3,4-tetrahydroxytetrahydrofuran  (cytosol)

Subsystem: autoinducer AI-2 biosynthesis I